SGB_010 (petemeng/metagenomics-best-practices): methylaspartate cycle
Organism: an organism or community that the file does not name
11 reactions and 5 genes.

- NADP + Isocitrate => CO2 + NADPH + 2-Oxoglutarate in the cytosol. Isocitrate:NADP+ oxidoreductase (decarboxylating) (EC 1.1.1.42), encoded by SGB_010__k141_19177_121 or SGB_010__k141_42662_100.
- NAD + L-Malate <=> H+ + NADH + Oxaloacetate in the cytosol. (S)-malate:NAD+ oxidoreductase (EC 1.1.1.37), encoded by SGB_010__k141_47662_6.
- ATP + CoA + Succinate <=> Phosphate + ADP + Succinyl-CoA in the cytosol. Succinate:CoA ligase (ADP-forming) (EC 6.2.1.5), encoded by SGB_010__k141_21780_45 and SGB_010__k141_33110_32.
- NADP + Isocitrate <=> H+ + NADPH + Oxalosuccinate in the cytosol. Isocitrate:NADP+ oxidoreductase (decarboxylating) (EC 1.1.1.42), encoded by SGB_010__k141_19177_121 or SGB_010__k141_42662_100.
- H+ + Oxalosuccinate => CO2 + 2-Oxoglutarate in the cytosol. oxalosuccinate carboxy-lyase (2-oxoglutarate-forming) (EC 1.1.1.42), encoded by SGB_010__k141_19177_121 or SGB_010__k141_42662_100.
- NADP + D-threo-Isocitric acid <=> H+ + NADPH + Oxalosuccinate in the cytosol. Isocitrate:NADP+ oxidoreductase (EC 1.1.1.42), encoded by SGB_010__k141_19177_121 or SGB_010__k141_42662_100.
- NADP + D-erythro-Isocitric acid <=> H+ + NADPH + Oxalosuccinate in the cytosol. Isocitrate:NADP+ oxidoreductase (EC 1.1.1.42), encoded by SGB_010__k141_19177_121 or SGB_010__k141_42662_100.
- H+ + ATP + CoA + Itaconate <=> Phosphate + ADP + Itaconyl-CoA in the cytosol. Itaconate:CoA ligase (ADP-forming) (EC 6.2.1.5), encoded by SGB_010__k141_21780_45 and SGB_010__k141_33110_32.
- NAD + 3-(3,5-Diiodo-4-hydroxyphenyl)lactate <=> H+ + NADH + 3,5-Diiodo-4-hydroxyphenylpyruvate in the cytosol. 3-(3,5-Diiodo-4-hydroxyphenyl)lactate:NAD+ oxidoreductase (EC 1.1.1.37), encoded by SGB_010__k141_47662_6.
- NADP + D-threo-Isocitric acid => CO2 + NADPH + 2-Oxoglutarate in the cytosol. Isocitrate:NADP+ oxidoreductase (decarboxylating) (EC 1.1.1.42), encoded by SGB_010__k141_19177_121 or SGB_010__k141_42662_100.
- NADP + D-erythro-Isocitric acid => CO2 + NADPH + 2-Oxoglutarate in the cytosol. Isocitrate:NADP+ oxidoreductase (decarboxylating) (EC 1.1.1.42), encoded by SGB_010__k141_19177_121 or SGB_010__k141_42662_100.

Genes: SGB_010__k141_19177_121, SGB_010__k141_42662_100, SGB_010__k141_47662_6, SGB_010__k141_21780_45, SGB_010__k141_33110_32